One subsystem of AGORA2 Staphylococcus epidermidis BVS058A4, a genome-scale metabolic model of Staphylococcus epidermidis BVS058A4, version 2.01: 5 reactions and 9 genes.

reaction | equation | compartment | EC | gene rule | PMID
6-phospho-beta-galactosidase | H2O + Lactose 6-phosphate ⇌ 6-Phospho-D-galactose + beta D-glucose | cytosol | 3.2.1.85 | WP_002477626.1 or HMPREF9281_RS01955 | -
galactose-6-phosphate isomerase | 6-Phospho-D-galactose ⇌ D-Tagatose 6-phosphate | cytosol | 5.3.1.26 | HMPREF9281_RS01925 or HMPREF9281_RS01930 | -
2-dehydro-3-deoxy-6-phosphogalactonate aldolase | 2-Dehydro-3-deoxy-D-galactonate 6-phosphate ⇌ Glyceraldehyde 3-phosphate + Pyruvate | cytosol | 4.1.2.21 | HMPREF9281_RS01030 or WP_002477713.1 | -
Tagatose-bisphosphate aldolase | D-Tagatose 1,6-biphosphate ⇌ Dihydroxyacetone phosphate + Glyceraldehyde 3-phosphate | cytosol | 4.1.2.40 | HMPREF9281_RS01940 | -
UTP-Glucose-1-Phosphate Uridylyltransferase | D-Glucose 1-phosphate + H+ + UTP ⇌ Diphosphate + UDPglucose | cytosol | 2.7.7.9 | HMPREF9281_RS06150 or WP_002477038.1 | -

Genes: WP_002477626.1, HMPREF9281_RS01955, HMPREF9281_RS01030, WP_002477713.1, HMPREF9281_RS01925, HMPREF9281_RS01930, HMPREF9281_RS06150, WP_002477038.1, HMPREF9281_RS01940

Subsystem: Galactose metabolism